Cardiolipin Biosynthesis CL(i-12:0/i-21:0/i-16:0/i-15:0) (SMP0054160, PW055068)

Organism: Homo sapiens
Category: Disease

Description:
Cardiolipin (CL) is an important component of the inner mitochondrial membrane where it constitutes about 20% of the total lipid composition. It is essential for the optimal function of numerous enzymes that are involved in mitochondrial energy metabolism. (Wikipedia) Cardiolipin biosynthesis occurs mainly in the mitochondria, but there also exists an alternative synthesis route for CDP-diacylglycerol that takes place in the endoplasmic reticulum. This second route may supplement this pathway. All membrane-localized enzymes are coloured dark green in the image. First, dihydroxyacetone phosphate (or glycerone phosphate) from glycolysis is used by the cytosolic enzyme glycerol-3-phosphate dehydrogenase [NAD(+)] to synthesize sn-glycerol 3-phosphate. Second, the mitochondrial outer membrane enzyme glycerol-3-phosphate acyltransferase esterifies an acyl-group to the sn-1 position of sn-glycerol 3-phosphate to form 1-acyl-sn-glycerol 3-phosphate (lysophosphatidic acid or LPA). Third, the enzyme 1-acyl-sn-glycerol-3-phosphate acyltransferase converts LPA into phosphatidic acid (PA or 1,2-diacyl-sn-glycerol 3-phosphate) by esterifying an acyl-group to the sn-2 position of the glycerol backbone. PA is then transferred to the inner mitochondrial membrane to continue cardiolipin synthesis. Fourth, magnesium-dependent phosphatidate cytidylyltransferase catalyzes the conversion of PA into CDP-diacylglycerol. Fifth, CDP-diacylglycerol--glycerol-3-phosphate 3-phosphatidyltransferase synthesizes phosphatidylglycerophosphate (PGP). Sixth, phosphatidylglycerophosphatase and protein-tyrosine phosphatase dephosphorylates PGP to form phosphatidylglycerol (PG). Last, cardiolipin synthase catalyzes the synthesis of cardiolipin by transferring a phosphatidyl group from a second CDP-diacylglycerol to PG. It requires a divalent metal cation cofactor. Newly synthesized cardiolipins undergo remodeling, a process carried out by the enzyme tafazzin. A mutated tafazzin gene disrupts this post-synthetic remodeling and causes Barth syndrome (BTHS), an X-linked human disease (PMID: 16973164). BTHS patients seem to lack acyl specificity and consequently, many potential cardiolipin species can exist (PMID: 16226238).

Reactions:
1. NADH + Dihydroxyacetone phosphate + Hydrogen Ion => NAD + Glycerol 3-phosphate; catalyst: Glycerol-3-phosphate dehydrogenase [NAD(+)], cytoplasmic (GPD1)
2. Isododecanoyl-CoA + Glycerol 3-phosphate => Coenzyme A + LPA(i-12:0/0:0); catalyst: Glycerol-3-phosphate acyltransferase 1, mitochondrial (GPAM)
3. LPA(i-12:0/0:0) + Isoheneicosanoyl-CoA => Coenzyme A + PA(i-12:0/i-21:0); catalyst: 1-acyl-sn-glycerol-3-phosphate acyltransferase epsilon (AGPAT5)
4. Cytidine triphosphate + PA(i-12:0/i-21:0) => CDP-DG(i-12:0/i-21:0) + Pyrophosphate; catalyst: Phosphatidate cytidylyltransferase 2 (CDS2); EC 2.7.7.41
5. CDP-DG(i-12:0/i-21:0) + Glycerol 3-phosphate => Cytidine monophosphate + PGP(i-12:0/i-21:0); catalyst: CDP-diacylglycerol--glycerol-3-phosphate 3-phosphatidyltransferase, mitochondrial (PGS1); EC 2.7.8.5
6. Water + PGP(i-12:0/i-21:0) => Phosphate + PG(i-12:0/i-21:0); catalyst: Phosphatidylglycerophosphatase and protein-tyrosine phosphatase 1 (PTPMT1)
7. CDP-DG(i-16:0/i-15:0) + PG(i-12:0/i-21:0) => CL(i-12:0/i-21:0/i-16:0/i-15:0) + Cytidine monophosphate; catalyst: Cardiolipin synthase (CRLS1)

Linked pathways:
Glycolysis via Dihydroxyacetone phosphate

Proteins:
Phosphatidate cytidylyltransferase 2 (CDS2, O95674); Cardiolipin synthase (CRLS1, Q9UJA2); CDP-diacylglycerol--glycerol-3-phosphate 3-phosphatidyltransferase, mitochondrial (PGS1, Q32NB8); Glycerol-3-phosphate acyltransferase 1, mitochondrial (GPAM, Q9HCL2); Glycerol-3-phosphate dehydrogenase [NAD(+)], cytoplasmic (GPD1, P21695); Phosphatidylglycerophosphatase and protein-tyrosine phosphatase 1 (PTPMT1, Q8WUK0); 1-acyl-sn-glycerol-3-phosphate acyltransferase epsilon (AGPAT5, Q9NUQ2)

Metabolites:
CDP-DG(i-12:0/i-21:0); CDP-DG(i-16:0/i-15:0); CL(i-12:0/i-21:0/i-16:0/i-15:0); Coenzyme A; Cytidine monophosphate; Cytidine triphosphate; Dihydroxyacetone phosphate; Glycerol 3-phosphate; Hydrogen Ion; Isododecanoyl-CoA; Isoheneicosanoyl-CoA; LPA(i-12:0/0:0); NAD; NADH; PA(i-12:0/i-21:0); PG(i-12:0/i-21:0); PGP(i-12:0/i-21:0); Phosphate; Pyrophosphate; Water

References:
PMID 16678169, PMID 21173190, PMID 22409430, PMID 18238778, PMID 16460752, PMID 24549054, PMID 7772607, PMID 14702039, PMID 17974005